One subsystem of lane122s000540_bin.2.p (franciscozorrilla/soil_auxo), a genome-scale metabolic model of an organism or community that the file does not name: 3 reactions and 5 genes.
The model file names no subsystems; reactions are grouped by the subsystem or pathway that their identifiers have in BiGG, VMH, KEGG or MetaCyc, so a group may be only a fragment of its pathway.

- L-Malate + NADP+ → CO2 + NADPH + Pyruvate in the cytosol. Malic enzyme (NADP) (EC 1.1.1.40), encoded by NODE_2_length_1045098_cov_75_010510_935.
- H2O + Diphosphate → H+ + 2 Phosphate in the cytosol. Inorganic diphosphatase (EC 3.6.1.1), encoded by NODE_2_length_1045098_cov_75_010510_942 or NODE_3_length_989594_cov_103_351941_14 or NODE_3_length_989594_cov_103_351941_9.
- ATP + Oxaloacetate → ADP + CO2 + Phosphoenolpyruvate in the cytosol. Phosphoenolpyruvate carboxykinase (EC 4.1.1.49), encoded by NODE_2_length_1045098_cov_75_010510_1070.

Subsystem: Anaplerotic Reactions